The Consensus Genome-Scale Metabolic Model of Yeast (hongzhonglu/digital_cell_course): Tyrosine metabolism
Organism: Saccharomyces cerevisiae S288C
9 reactions and 7 genes.

1. aldehyde dehydrogenase (tryptophol, NAD), EC 1.1.1.-, 1.1.1.1, 1.1.1.284
   H+ + indol-3-ylacetaldehyde + NADH -> NAD + tryptophol  (cytoplasm)
   Genes: ADH5 [YBR145W] or SFA1 [YDL168W] or ADH1 [YOL086C]
   Evidence: PMID 12702265
   KEGG R02679; MetaNetX MNXR95724

2. aldehyde dehydrogenase (tryptophol, NAD), EC 1.1.1.1
   H+ + indol-3-ylacetaldehyde + NADH -> NAD + tryptophol  (mitochondrion)
   Genes: ADH4 [YGL256W] or ADH3 [YMR083W]
   Evidence: PMID 12499363
   KEGG R02679; MetaNetX MNXR95724

3. tyrosine transaminase, EC 2.6.1.39, 2.6.1.57
   3-(4-hydroxyphenyl)pyruvate + L-glutamate <-> 2-oxoglutarate + L-tyrosine  (cytoplasm)
   Genes: ARO8 [YGL202W]
   Evidence: PMID 9491082, 9491083
   KEGG R00734; MetaNetX MNXR105000

4. tyrosine transaminase, EC 2.6.1.1
   3-(4-hydroxyphenyl)pyruvate + L-glutamate -> 2-oxoglutarate + L-tyrosine  (peroxisome)
   Genes: AAT2 [YLR027C]
   KEGG R00734; MetaNetX MNXR105000

5. acid phosphatase / phosphotransferase
   H2O + O(4)-phospho-L-tyrosine -> L-tyrosine + phosphate  (cytoplasm)
   MetaNetX MNXR104998
   Note: added after the Biolog update (PR #149); rhea:30863;O(4)-phospho-L-tyrosine_P Source

6. 4-Hydroxyphenylpyruvate:oxygen oxidoreductase (hydroxylating,decarboxylating), EC 1.13.11.27
   3-(4-hydroxyphenyl)pyruvate + oxygen -> CO2 + homogentisate  (cytoplasm)
   KEGG R02521; MetaNetX MNXR94843
   Note: added after the Biolog update (PR #149); rhea:16189;L-tyrosine_N Source

7. Homogentisate:oxygen 1,2-oxidoreductase (decyclizing), EC 1.13.11.5
   oxygen + homogentisate -> H+ + 4-maleylacetoacetate  (cytoplasm)
   KEGG R02519; MetaNetX MNXR100628
   Note: added after the Biolog update (PR #149); rhea:15449;L-tyrosine_N Source

8. 4-Maleylacetoacetate cis-trans-isomerase, EC 5.2.1.2
   4-maleylacetoacetate -> 4-fumarylacetoacetate  (cytoplasm)
   KEGG R03181; MetaNetX MNXR101325
   Note: added after the Biolog update (PR #149); rhea:14817;L-tyrosine_N Source

9. 4-fumarylacetoacetate fumarylhydrolase, EC 3.7.1.2
   H2O + 4-fumarylacetoacetate -> fumarate + H+ + acetoacetate  (cytoplasm)
   KEGG R01364; MetaNetX MNXR99706
   Note: added after the Biolog update (PR #149); rhea:10244;L-tyrosine_N Source